One subsystem of Xanthomonas_campestris_pv._campestris_str._ATCC_33913_SEED_model (yw595/SEED), a genome-scale metabolic model of Xanthomonas campestris pv. campestris str. ATCC 33913: 5 reactions and 10 genes.
The model file names no subsystems; reactions are grouped by the subsystem or pathway that their identifiers have in BiGG, VMH, KEGG or MetaCyc, so a group may be only a fragment of its pathway.

- H+ + 4-Carboxymuconolactone → CO2 + 3-oxoadipate-enol-lactone in the cytosol. 4-Carboxymuconolactone carboxy-lyase (EC 4.1.1.44), encoded by peg.406.
- H2O + 3-oxoadipate-enol-lactone → H+ + 3-Oxoadipate in the cytosol. 4-Carboxymethylbut-3-en-4-olide enol-lactonohydrolase (EC 3.1.1.24), encoded by (peg.405) or (peg.869) or (peg.1988).
- Succinyl-CoA + 3-Oxoadipate ⇌ Succinate + 3-Oxoadipyl-CoA in the cytosol. Succinyl-CoA:3-oxoadipate CoA-transferase (EC 2.8.3.6), encoded by peg.399 and peg.400.
- O2 + Protocatechuate → 2 H+ + 3-Carboxy-cis,cis-muconate in the cytosol. Protocatechuate:oxygen 3,4-oxidoreductase (decyclizing) (EC 1.13.11.3), encoded by (peg.874) or (peg.402 and peg.403).
- 4-Carboxymuconolactone ⇌ H+ + 3-Carboxy-cis,cis-muconate in the cytosol. 2-Carboxy-2,5-dihydro-5-oxofuran-2-acetate lyase (decyclizing) (EC 5.5.1.2), encoded by peg.404.

Subsystem: Benzoate degradation